CoA synthesis in Haemophilus parainfluenzae HK262
Subsystem of AGORA2 Haemophilus parainfluenzae HK262, a genome-scale metabolic model of Haemophilus parainfluenzae HK262, version 2.01. It holds 10 reactions and 8 genes.
Reactions are grouped by the subsystem they have in other AGORA2 strains.

1. 2 dehydropantoate formaldehyde lyase 3 methyl 2 oxobutanoate forming (2DHPL)
   2-Dehydropantoate <-> 3-methyl-2-oxobutanoate + formaldehyde  (cytoplasm)
   Genes: HMPREF1118_RS06025

2. acyl-carrier protein synthase (ACPS1), EC 2.7.8.7
   apoprotein + CoA -> acyl carrier protein + H+ + adenosine 3,5-bismonophosphate(4-)  (cytoplasm)

3. 2 dehydropantoate 2 reductase (DPRr), EC 1.1.1.169
   2-Dehydropantoate + H+ + NADPH <-> NADP+ + (R)-Pantoate  (cytoplasm)
   Genes: WP_005699209.1 or HMPREF1118_RS00150

4. Pantothenate Kinase (PNTK), EC 2.7.1.33
   ATP + (R)-Pantothenate -> D-4-Phosphopantothenate + ADP + H+  (cytoplasm)
   Genes: 1095745.3.4_7.peg

5. Phosphopantothenate-Cysteine Ligase (PPNCL3), EC 6.3.2.-, 6.3.2.5
   D-4-Phosphopantothenate + ATP + L-cysteine -> N-((R)-4-Phosphopantothenoyl)-L-cysteine + AMP + H+ + Diphosphate  (cytoplasm)
   Genes: HMPREF1118_RS03990

6. Phosphopantothenoylcysteine Decarboxylase (PPCDC), EC 4.1.1.36
   N-((R)-4-Phosphopantothenoyl)-L-cysteine + H+ -> CO2 + Pantetheine 4-phosphate  (cytoplasm)
   Genes: 1095745.3.1178.peg

7. Phosphopantetheine Adenylyltransferase (Ec 2.7.7.3) (PTPAT)
   ATP + H+ + Pantetheine 4-phosphate -> Dephospho-CoA + Diphosphate  (cytoplasm)
   Genes: 1095745.3.1977_15.peg

8. Dephospho Coenzyme A Kinase (DPCOAK), EC 2.7.1.24
   ATP + Dephospho-CoA -> ADP + CoA + H+  (cytoplasm)
   Genes: 1095745.3.701_12.peg

9. ATP:Pantothenate 4-Phosphotransferase (r0578), EC 2.7.1.33
   ATP + pantetheine <-> ADP + H+ + Pantetheine 4-phosphate  (cytoplasm)
   Genes: 1095745.3.4_7.peg

10. (R)-4-Phosphopantothenate:L-Cysteine Ligase Ec:6.3.2.5 (r0671)
   D-4-Phosphopantothenate + CTP + L-cysteine -> N-((R)-4-Phosphopantothenoyl)-L-cysteine + CMP + H+ + Diphosphate  (cytoplasm)
   Genes: 1095745.3.1178.peg